1263006.0 (lanl/friendlyNets): Transport
Organism: Firmicutes bacterium CAG:170
88 reactions and 59 genes.
The model file names no subsystems; reactions are grouped by the subsystem or pathway that their identifiers have in BiGG, VMH, KEGG or MetaCyc, so a group may be only a fragment of its pathway.

reaction | equation | compartment | EC | gene rule | PMID
L-methionine R-oxide transport via ABC system | L-methionine R-oxide [extracellular space] + H2O [cytosol] + ATP [cytosol] → L-methionine R-oxide [cytosol] + ADP [cytosol] + Phosphate [cytosol] + H+ [cytosol] | several | - | CDB87258.1 and CDB87257.1 | -
Lead (Pb+2) ABC transporter | Pb [cytosol] + H2O [cytosol] + ATP [cytosol] → Pb [extracellular space] + ADP [cytosol] + Phosphate [cytosol] + H+ [cytosol] | several | - | CDB86791.1 or CDB87806.1 or CDB86792.1 or CDB87890.1 | -
D-xylose transport via ABC system | Xylose [extracellular space] + H2O [cytosol] + ATP [cytosol] → Xylose [cytosol] + ADP [cytosol] + Phosphate [cytosol] + H+ [cytosol] | several | - | CDB87000.1 | -
oligopeptide-transporting ATPase | L-alanylglycine [extracellular space] + H2O [cytosol] + ATP [cytosol] → L-alanylglycine [cytosol] + ADP [cytosol] + Phosphate [cytosol] + H+ [cytosol] | several | 3.6.3.23, 3.A.1.5.- | CDB87596.1 or CDB86825.1 or CDB86896.1 | -
Dipeptide transport via ABC system (ala-thr) | ala-L-Thr-L [extracellular space] + H2O [cytosol] + ATP [cytosol] → ala-L-Thr-L [cytosol] + ADP [cytosol] + Phosphate [cytosol] + H+ [cytosol] | several | 3.A.1.5.- | CDB87596.1 or CDB86825.1 or CDB86896.1 | -
Dipeptide transport via ABC system (ala-glu) | ala-L-glu-L [extracellular space] + H2O [cytosol] + ATP [cytosol] → ala-L-glu-L [cytosol] + ADP [cytosol] + Phosphate [cytosol] + H+ [cytosol] | several | 3.A.1.5.- | CDB87596.1 or CDB86825.1 or CDB86896.1 | -
Cadmium-translocating P-type ATPase | Cd2+ [cytosol] + H2O [cytosol] + ATP [cytosol] → Cd2+ [extracellular space] + ADP [cytosol] + Phosphate [cytosol] + H+ [cytosol] | several | 3.6.3.3, 3.6.3.46, 3.A.3.-.- | CDB86791.1 or CDB87806.1 or CDB86792.1 or CDB87890.1 | -
cadminum transport out via antiport | H+ [extracellular space] + K+ [extracellular space] + Cd2+ [cytosol] ⇌ H+ [cytosol] + K+ [cytosol] + Cd2+ [extracellular space] | several | - | CDB88054.1 | -
ATP phosphohydrolase (disaccharide-importing) | LACT [extracellular space] + H2O [cytosol] + ATP [cytosol] → ADP [cytosol] + Phosphate [cytosol] + H+ [cytosol] + LACT [cytosol] | several | 3.6.3.18 | CDB86942.1 | -
Cob(1)alamin transport via ABC system (periplasm) | Cbl [extracellular space] + H2O [cytosol] + ATP [cytosol] → Cbl [cytosol] + ADP [cytosol] + Phosphate [cytosol] + H+ [cytosol] | several | 3.6.3.33 | CDB87758.1 | -
Na+/glutamate symport | L-Glutamate [extracellular space] + Na+ [extracellular space] ⇌ Na+ [cytosol] + L-Glutamate [cytosol] | several | - | CDB87692.1 or CDB87948.1 or CDB87367.1 | -
GLUt2 | L-Glutamate [extracellular space] + H+ [extracellular space] ⇌ L-Glutamate [cytosol] + H+ [cytosol] | several | - | CDB87948.1 or CDB87367.1 | -
nonpolar-amino-acid-transporting ATPase | L-Leucine [extracellular space] + H2O [cytosol] + ATP [cytosol] → L-Leucine [cytosol] + ADP [cytosol] + Phosphate [cytosol] + H+ [cytosol] | several | 3.6.3.22 | CDB87630.1 or CDB87629.1 or CDB87633.1 or CDB87631.1 or CDB87632.1 | -
oligopeptide-transporting ATPase | Cys-Gly [extracellular space] + H2O [cytosol] + ATP [cytosol] → Cys-Gly [cytosol] + ADP [cytosol] + Phosphate [cytosol] + H+ [cytosol] | several | 3.6.3.23, 3.A.1.5.- | CDB86821.1 or CDB87596.1 or CDB86825.1 or CDB86896.1 | -
potassium irreversible transport via proton symporter | H+ [extracellular space] + K+ [extracellular space] ⇌ K+ [cytosol] + H+ [cytosol] | several | 2.A.37.-.- | CDB86680.1 or CDB86681.1 | -
oligopeptide-transporting ATPase | Gly-Met [extracellular space] + H2O [cytosol] + ATP [cytosol] → Gly-Met [cytosol] + ADP [cytosol] + Phosphate [cytosol] + H+ [cytosol] | several | 3.6.3.23, 3.A.1.5.- | CDB87596.1 or CDB86825.1 or CDB86896.1 | -
phosphate-transporting ATPase | Phosphate [extracellular space] + H2O [cytosol] + ATP [cytosol] → ADP [cytosol] + 2 Phosphate [cytosol] + H+ [cytosol] | several | 3.6.3.27, 3.A.1.7.-, 7.3.2.1 | CDB88146.1 or CDB88147.1 or CDB88143.1 or CDB86721.1 or CDB88286.1 or CDB86873.1 or CDB88145.1 | -
nonpolar-amino-acid-transporting ATPase | L-Methionine [extracellular space] + H2O [cytosol] + ATP [cytosol] → L-Methionine [cytosol] + ADP [cytosol] + Phosphate [cytosol] + H+ [cytosol] | several | 3.6.3.22 | CDB87259.1 or (CDB87258.1 and CDB87257.1) | -
oligopeptide-transporting ATPase | ala-L-asp-L [extracellular space] + H2O [cytosol] + ATP [cytosol] → ala-L-asp-L [cytosol] + ADP [cytosol] + Phosphate [cytosol] + H+ [cytosol] | several | 3.6.3.23, 3.A.1.5.- | CDB87596.1 or CDB86825.1 or CDB86896.1 | -
Gly-Phe ABC transporters | Gly-Phe [extracellular space] + H2O [cytosol] + ATP [cytosol] → ADP [cytosol] + Phosphate [cytosol] + H+ [cytosol] + Gly-Phe [cytosol] | several | 3.A.1.5.- | CDB87596.1 or CDB86825.1 or CDB86896.1 | -
spermidine transport via ABC system | Spermidine [extracellular space] + H2O [cytosol] + ATP [cytosol] → Spermidine [cytosol] + ADP [cytosol] + Phosphate [cytosol] + H+ [cytosol] | several | 3.6.3.31 | CDB87102.1 or CDB88137.1 or CDB88135.1 or CDB88136.1 | -
D-methionine transport via ABC system | D-Methionine [extracellular space] + H2O [cytosol] + ATP [cytosol] → D-Methionine [cytosol] + ADP [cytosol] + Phosphate [cytosol] + H+ [cytosol] | several | 7.4.2.j | CDB87258.1 and CDB87257.1 | -
Aspartate-H+ symport | L-Aspartate [extracellular space] + H+ [extracellular space] ⇌ L-Aspartate [cytosol] + H+ [cytosol] | several | - | CDB87948.1 or CDB87367.1 | -
Gly-Cys ABC transporters | Gly-Cys [extracellular space] + H2O [cytosol] + ATP [cytosol] → ADP [cytosol] + Phosphate [cytosol] + H+ [cytosol] + Gly-Cys [cytosol] | several | 3.A.1.5.- | CDB87245.1 or CDB87244.1 or CDB87596.1 or CDB86825.1 or CDB86896.1 | -
putrescine transport via ABC system | Putrescine [extracellular space] + H2O [cytosol] + ATP [cytosol] → Putrescine [cytosol] + ADP [cytosol] + Phosphate [cytosol] + H+ [cytosol] | several | 3.6.3.31 | CDB87102.1 or CDB88137.1 or CDB88135.1 or CDB88136.1 | -
oligopeptide-transporting ATPase | Gly-Gln [extracellular space] + H2O [cytosol] + ATP [cytosol] → ADP [cytosol] + Phosphate [cytosol] + H+ [cytosol] + Gly-Gln [cytosol] | several | 3.6.3.23, 3.A.1.5.- | CDB87596.1 or CDB86825.1 or CDB86896.1 | -
riboflavin transport in via proton symport | Riboflavin [extracellular space] + H+ [extracellular space] ⇌ H+ [cytosol] + Riboflavin [cytosol] | several | - | CDB88129.1 | -
K(+)-importing ATPase | H2O [cytosol] + ATP [cytosol] + K+ [extracellular space] → ADP [cytosol] + Phosphate [cytosol] + H+ [cytosol] + K+ [cytosol] | several | 3.6.3.10, 3.6.3.12, 7.2.2.d | CDB87479.1 | -
iron (II) transport via diffusion (extracellular to periplasm) | Fe2+ [cytosol] ⇌ Fe2+ [extracellular space] | several | - | CDB86491.1 | -
monosaccharide-transporting ATPase | Thyminose [extracellular space] + H2O [cytosol] + ATP [cytosol] → Thyminose [cytosol] + ADP [cytosol] + Phosphate [cytosol] + H+ [cytosol] | several | 3.6.3.17 | CDB86614.1 and (CDB87216.1 or CDB86612.1) | -
Maltose-ABC transport | Maltose [extracellular space] + H2O [cytosol] + ATP [cytosol] → ADP [cytosol] + Phosphate [cytosol] + H+ [cytosol] + Maltose [cytosol] | several | 3.6.3.18, 3.6.3.19, 3.A.1.1.- | CDB88330.1 or CDB88574.1 or CDB87816.1 or CDB87338.1 or CDB86814.1 or CDB86813.1 or CDB87337.1 or CDB86551.1 or CDB88573.1 or CDB88331.1 or CDB87817.1 | -
ZN2t4 | Zn2+ [cytosol] + H+ [extracellular space] + K+ [extracellular space] ⇌ Zn2+ [extracellular space] + H+ [cytosol] + K+ [cytosol] | several | - | CDB88054.1 | -
Gly-Try ABC transporters | Gly-Tyr [extracellular space] + H2O [cytosol] + ATP [cytosol] → ADP [cytosol] + Phosphate [cytosol] + H+ [cytosol] + Gly-Tyr [cytosol] | several | 3.A.1.5.- | CDB87596.1 or CDB86825.1 or CDB86896.1 | -
L-methionine S-oxide transport via ABC system | L-Methionine S-oxide [extracellular space] + H2O [cytosol] + ATP [cytosol] → L-Methionine S-oxide [cytosol] + ADP [cytosol] + Phosphate [cytosol] + H+ [cytosol] | several | - | CDB87258.1 and CDB87257.1 | -
Mercury (Hg+2) ABC transporter (periplasm) | Hg2+ [cytosol] + H2O [cytosol] + ATP [cytosol] → Hg2+ [extracellular space] + ADP [cytosol] + Phosphate [cytosol] + H+ [cytosol] | several | - | CDB86791.1 or CDB87806.1 or CDB86792.1 or CDB87890.1 | -
oligopeptide-transporting ATPase | Ala-Leu [extracellular space] + H2O [cytosol] + ATP [cytosol] → ADP [cytosol] + Phosphate [cytosol] + H+ [cytosol] + Ala-Leu [cytosol] | several | 3.6.3.23, 3.A.1.5.- | CDB87596.1 or CDB86825.1 or CDB86896.1 | -
oligopeptide-transporting ATPase | gly-asp-L [extracellular space] + H2O [cytosol] + ATP [cytosol] → ADP [cytosol] + Phosphate [cytosol] + H+ [cytosol] + gly-asp-L [cytosol] | several | 3.6.3.23 | CDB87596.1 or CDB86825.1 or CDB86896.1 | -
phosphate transport in/out via three Na+ symporter | Phosphate [extracellular space] + 3 Na+ [extracellular space] ⇌ Phosphate [cytosol] + 3 Na+ [cytosol] | several | 2.A.58.-.- | CDB87488.1 or CDB87680.1 | -
Dipeptide transport via ABC system (gly-pro-L) | gly-pro-L [extracellular space] + H2O [cytosol] + ATP [cytosol] → ADP [cytosol] + Phosphate [cytosol] + H+ [cytosol] + gly-pro-L [cytosol] | several | 3.A.1.5.- | CDB87596.1 or CDB86825.1 or CDB86896.1 | -
Gly-Leu ABC transporters | Gly-Leu [extracellular space] + H2O [cytosol] + ATP [cytosol] → ADP [cytosol] + Phosphate [cytosol] + H+ [cytosol] + Gly-Leu [cytosol] | several | 3.A.1.5.- | CDB87596.1 or CDB86825.1 or CDB86896.1 | -
nonpolar-amino-acid-transporting ATPase | L-Isoleucine [extracellular space] + H2O [cytosol] + ATP [cytosol] → L-Isoleucine [cytosol] + ADP [cytosol] + Phosphate [cytosol] + H+ [cytosol] | several | 3.6.3.22 | CDB87630.1 or CDB87629.1 or CDB87633.1 or CDB87631.1 or CDB87632.1 | -
Biotin ABC transporter | BIOT [extracellular space] + H2O [cytosol] + ATP [cytosol] → ADP [cytosol] + Phosphate [cytosol] + H+ [cytosol] + BIOT [cytosol] | several | - | CDB86946.1 | -
Vitamin ABC transport | Vitamin B12 [extracellular space] + H2O [cytosol] + ATP [cytosol] → Vitamin B12 [cytosol] + ADP [cytosol] + Phosphate [cytosol] + H+ [cytosol] | several | - | CDB87758.1 | -
Dipeptide transport via ABC system (gly-glu) | gly-glu-L [extracellular space] + H2O [cytosol] + ATP [cytosol] → ADP [cytosol] + Phosphate [cytosol] + H+ [cytosol] + gly-glu-L [cytosol] | several | - | CDB87596.1 or CDB86825.1 or CDB86896.1 | -
oligopeptide-transporting ATPase | Ala-Gln [extracellular space] + H2O [cytosol] + ATP [cytosol] → ADP [cytosol] + Phosphate [cytosol] + H+ [cytosol] + Ala-Gln [cytosol] | several | 3.6.3.23, 3.A.1.5.- | CDB87596.1 or CDB86825.1 or CDB86896.1 | -
Uracil permease | Uracil [extracellular space] + H+ [extracellular space] ⇌ H+ [cytosol] + Uracil [cytosol] | several | 2.A.40.-.- | CDB87398.1 | -
Dipeptide transport via ABC system (met-ala) | met-L-ala-L [extracellular space] + H2O [cytosol] + ATP [cytosol] → ADP [cytosol] + Phosphate [cytosol] + H+ [cytosol] + met-L-ala-L [cytosol] | several | 3.A.1.5.- | CDB87596.1 or CDB86825.1 or CDB86896.1 | -
nonpolar-amino-acid-transporting ATPase | L-Valine [extracellular space] + H2O [cytosol] + ATP [cytosol] → L-Valine [cytosol] + ADP [cytosol] + Phosphate [cytosol] + H+ [cytosol] | several | 3.6.3.22 | CDB87630.1 or CDB87629.1 or CDB87633.1 or CDB87631.1 or CDB87632.1 | -
Dipeptide transport via ABC system (gly-asn) | gly-asn-L [extracellular space] + H2O [cytosol] + ATP [cytosol] → gly-asn-L [cytosol] + ADP [cytosol] + Phosphate [cytosol] + H+ [cytosol] | several | 3.A.1.5.- | CDB87596.1 or CDB86825.1 or CDB86896.1 | -
oligopeptide-transporting ATPase | Ala-His [extracellular space] + H2O [cytosol] + ATP [cytosol] → ADP [cytosol] + Phosphate [cytosol] + H+ [cytosol] + Ala-His [cytosol] | several | 3.6.3.23, 3.A.1.5.- | CDB87596.1 or CDB86825.1 or CDB86896.1 | -
Adenosylcobalamin transport via ABC system (periplasm) | Calomide [extracellular space] + H2O [cytosol] + ATP [cytosol] → ADP [cytosol] + Phosphate [cytosol] + H+ [cytosol] + Calomide [cytosol] | several | 3.6.3.33 | CDB87758.1 | -
D-alanyl-D-alanine (DalaDala) transport via ABC system (periplasm) | Ala-Ala [extracellular space] + H2O [cytosol] + ATP [cytosol] → ADP [cytosol] + Phosphate [cytosol] + H+ [cytosol] + Ala-Ala [cytosol] | several | 3.6.3.23 | CDB86821.1 or CDB87596.1 | -
H2Ot5 | H2O [cytosol] → H2O [extracellular space] | several | - | - | -
Mg2+-importing ATPase | Mg [extracellular space] + H2O [cytosol] + ATP [cytosol] → Mg [cytosol] + ADP [cytosol] + Phosphate [cytosol] + H+ [cytosol] | several | 3.6.3.2, 7.2.2.m | - | -
ATP phosphohydrolase (ferric-ion-transporting) | fe3 [extracellular space] + H2O [cytosol] + ATP [cytosol] → fe3 [cytosol] + ADP [cytosol] + Phosphate [cytosol] + H+ [cytosol] | several | 3.6.3.30, 7.2.2.e | - | -
O2 transport via diffusion | O2 [extracellular space] ⇌ O2 [cytosol] | several | - | - | -
CO2 transporter via diffusion | CO2 [extracellular space] ⇌ CO2 [cytosol] | several | - | - | -
ADNt2r | H+ [extracellular space] + Adenosine [extracellular space] → H+ [cytosol] + Adenosine [cytosol] | several | - | - | -
CoA transporter | CoA [extracellular space] → CoA [cytosol] | several | - | - | -
calcium transport in/out via proton antiporter | Ca2+ [extracellular space] + H+ [cytosol] → Ca2+ [cytosol] + H+ [extracellular space] | several | 2.A.19.-.- | - | -
NMN permease (periplasm) | Nicotinamide ribonucleotide [extracellular space] → Nicotinamide ribonucleotide [cytosol] | several | - | - | -
Transport of 7,8-diaminononanoate, extracellular | 7-8-Diaminononanoate [cytosol] + H+ [cytosol] → H+ [extracellular space] + 7-8-Diaminononanoate [extracellular space] | several | - | - | -
S-adenosylmethionine permease SAM3 | S-Adenosyl-L-methionine [extracellular space] + H+ [extracellular space] → S-Adenosyl-L-methionine [cytosol] + H+ [cytosol] | several | - | - | -
Transport of deoxyadenosine, extracellular | H+ [extracellular space] + Deoxyadenosine [extracellular space] → H+ [cytosol] + Deoxyadenosine [cytosol] | several | - | - | -
deoxyinosine transport in via proton symport (periplasm) | H+ [extracellular space] + Deoxyinosine [extracellular space] → H+ [cytosol] + Deoxyinosine [cytosol] | several | - | - | -
Heme transport via ABC system | H2O [cytosol] + ATP [cytosol] + Heme [extracellular space] → ADP [cytosol] + Phosphate [cytosol] + Heme [cytosol] + H+ [cytosol] | several | - | - | -
Thiamine transporter | H+ [extracellular space] + Thiamin [extracellular space] → H+ [cytosol] + Thiamin [cytosol] | several | - | - | -
L-lysine transport in via proton symport (periplasm) | L-Lysine [extracellular space] + H+ [extracellular space] → L-Lysine [cytosol] + H+ [cytosol] | several | - | - | -
L-tryptophan transport in via proton symport | L-Tryptophan [extracellular space] + H+ [extracellular space] → L-Tryptophan [cytosol] + H+ [cytosol] | several | 2.A.3.1.- | - | -
NADP transporter | NADP [extracellular space] → NADP [cytosol] | several | - | - | -
manganese transport in via proton symport | Mn2+ [extracellular space] + H+ [extracellular space] → Mn2+ [cytosol] + H+ [cytosol] | several | 2.A.55.-.- | - | -
cobalt (Co+2) transport via diffusion (extracellular to periplasm) | Co2+ [extracellular space] → Co2+ [cytosol] | several | - | - | -
Transport of 8-amino-7-oxononanoate, extracellular | H+ [extracellular space] + 8-Amino-7-oxononanoate [extracellular space] → H+ [cytosol] + 8-Amino-7-oxononanoate [cytosol] | several | - | - | -
M-diaminopimelic acid ABC transport (periplasm) | H2O [cytosol] + ATP [cytosol] + meso-2,6-Diaminopimelate [extracellular space] → ADP [cytosol] + Phosphate [cytosol] + H+ [cytosol] + meso-2,6-Diaminopimelate [cytosol] | several | 7.4.2.- | - | -
folate transport via proton simport | H+ [extracellular space] + Folate [extracellular space] → H+ [cytosol] + Folate [cytosol] | several | - | - | -
1,2 diacylglycerol transport via flipping (periplasm to cytoplasm, n-C18:0) | 1,2-Diacyl-sn-glycerol dioctadecanoyl [extracellular space] → 1,2-Diacyl-sn-glycerol dioctadecanoyl [cytosol] | several | - | - | -
Reduced glutathione via ABC system (periplasm) | H2O [cytosol] + ATP [cytosol] + GSH [extracellular space] → ADP [cytosol] + Phosphate [cytosol] + GSH [cytosol] + H+ [cytosol] | several | 7.4.2.i | - | -
TRANS-RXNAVI-26732 | H2O [cytosol] + ATP [cytosol] + Glycerol [extracellular space] → ADP [cytosol] + Phosphate [cytosol] + H+ [cytosol] + Glycerol [cytosol] | several | - | - | -
Chloride/proton antiport | H+ [cytosol] + 2 Cl- [extracellular space] → H+ [extracellular space] + 2 Cl- [cytosol] | several | - | - | -
magnesium (Mg+2) transport in/out via proton antiport (periplasm) | 2 H+ [cytosol] + Mg [extracellular space] → 2 H+ [extracellular space] + Mg [cytosol] | several | - | - | -
TRANS-RXNBWI-115525 | H+ [cytosol] + fe3 [extracellular space] → H+ [extracellular space] + fe3 [cytosol] | several | - | - | -
Nitrate reductase (Ubiquinol-8) | H+ [extracellular space] + Nitrate [cytosol] + Ubiquinol-8 [cytosol] → H2O [cytosol] + Nitrite [cytosol] + Ubiquinone-8 [cytosol] | several | 1.7.99.4 | - | -
Copper transport via ABC system | Cu2+ [extracellular space] + H2O [cytosol] + ATP [cytosol] → Cu2+ [cytosol] + ADP [cytosol] + Phosphate [cytosol] + H+ [cytosol] | several | - | CDB86791.1 or CDB87806.1 or CDB86792.1 or CDB87890.1 | -
Copper-transporting ATPase | H2O [cytosol] + ATP [cytosol] + Cu2+ [cytosol] → ADP [cytosol] + Phosphate [cytosol] + Cu2+ [extracellular space] + H+ [cytosol] | several | 3.6.3.-, 3.6.3.4, 3.A.3.-.- | CDB86791.1 or CDB87806.1 or CDB86792.1 or CDB87890.1 | -
monosaccharide-transporting ATPase | D-Ribose [extracellular space] + H2O [cytosol] + ATP [cytosol] → D-Ribose [cytosol] + ADP [cytosol] + Phosphate [cytosol] + H+ [cytosol] | several | 3.6.3.17 | CDB86614.1 and (CDB87216.1 or CDB86612.1) | -
D-ribose transport out via ABC system | H2O [cytosol] + ATP [cytosol] + D-Ribose [cytosol] → ADP [cytosol] + Phosphate [cytosol] + H+ [cytosol] + D-Ribose [extracellular space] | several | 3.A.1.2.- | CDB86614.1 and (CDB87216.1 or CDB86612.1) | -
cytochrome-aa oxidase (2 protons translocated) | cytochrome-aa-red [cytosol] + 0.5 O2 [cytosol] + 4 H+ [cytosol] → cytochrome-aa-ox [cytosol] + H2O [cytosol] + 2 H+ [extracellular space] | several | - | - | -
cytochrome-aa reductase (menaquinol: 2 protons) | Menaquinol 8 [cytosol] + cytochrome-aa-ox [cytosol] → 2 H+ [extracellular space] + Menaquinone 8 [cytosol] + cytochrome-aa-red [cytosol] | several | - | - | -